Purine synthesis in Escherichia coli EC1735
Subsystem of AGORA2 Escherichia coli EC1735, a genome-scale metabolic model of Escherichia coli EC1735, version 2.01. It holds 13 reactions and 13 genes.

1. adenylsuccinate lyase, EC 4.3.2.2
   N6-(1,2-Dicarboxyethyl)-AMP <=> AMP + Fumarate  (cytosol)
   Genes: (BE10_RS17520 or WP_000423729.1) or (WP_000423729.1 or BE10_RS17520)
   Rhea 16856; KEGG R01083; MetaNetX MNXR95493

2. adenylosuccinate lyase, EC 4.3.2.2
   (S)-2-[5-Amino-1-(5-phospho-D-ribosyl)imidazole-4-carboxamido]succinate <=> 5-Amino-1-(5-Phospho-D-ribosyl)imidazole-4-carboxamide + Fumarate  (cytosol)
   Genes: (BE10_RS17520 or WP_000423729.1) or (BE10_RS17520 or WP_000423729.1)
   MetaNetX MNXR95494

3. Phosphoribosylaminoimidazolecarboxamide Formyltransferase, EC 2.1.2.3
   10-Formyltetrahydrofolate + 5-Amino-1-(5-Phospho-D-ribosyl)imidazole-4-carboxamide <=> 5-Formamido-1-(5-phospho-D-ribosyl)imidazole-4-carboxamide + 5,6,7,8-Tetrahydrofolate  (cytosol)
   Genes: 1005537.3.4941_12.peg
   Rhea 22195; KEGG R04560; MetaNetX MNXR95639

4. IMP Cyclohydrolase, EC 2.1.2.3, 3.5.4.10
   H2O + IMP <=> 5-Formamido-1-(5-phospho-D-ribosyl)imidazole-4-carboxamide  (cytosol)
   Genes: 1005537.3.4941_12.peg
   Rhea 18448; KEGG R01127; MetaNetX MNXR100783

5. Glutamine Phosphoribosyldiphosphate Amidotransferase, EC 2.4.2.14
   L-glutamine + H2O + 5-Phospho-alpha-D-ribose 1-diphosphate => L-glutamate + Diphosphate + 5-Phospho-beta-D-ribosylamine  (cytosol)
   Genes: 1005537.3.3071.peg
   Rhea 14908; KEGG R01072; MetaNetX MNXR100287

6. phosphoribosylglycinamide synthetase, EC 6.3.4.13
   ATP + Glycine + 5-Phospho-beta-D-ribosylamine => ADP + N1-(5-Phospho-D-ribosyl)glycinamide + H+ + phosphate  (cytosol)
   Genes: 1005537.3.4940.peg
   MetaNetX MNXR69784

7. phosphoribosylglycinamide formyltransferase, irreversible, EC 2.1.2.2
   10-Formyltetrahydrofolate + N1-(5-Phospho-D-ribosyl)glycinamide => N2-Formyl-N1-(5-phospho-D-ribosyl)glycinamide + H+ + 5,6,7,8-Tetrahydrofolate  (cytosol)
   Genes: 1005537.3.3281_3.peg
   MetaNetX MNXR2551

8. Phosphoribosylformylglycinamidine Synthase, EC 6.3.5.3
   ATP + N2-Formyl-N1-(5-phospho-D-ribosyl)glycinamide + L-glutamine + H2O => ADP + 2-(Formamido)-N1-(5-phospho-D-ribosyl)acetamidine + L-glutamate + H+ + phosphate  (cytosol)
   Genes: 1005537.3.3348_5_6.peg or 1005537.3.3348_5_6.peg
   MetaNetX MNXR103165

9. phosphoribosylaminoimidazole synthase, EC 6.3.3.1
   ATP + 2-(Formamido)-N1-(5-phospho-D-ribosyl)acetamidine => ADP + 5-amino-1-(5-phospho-D-ribosyl)imidazole + 2 H+ + phosphate  (cytosol)
   Genes: 1005537.3.3280_8.peg
   MetaNetX MNXR103157

10. Phosphoribosylaminoimidazole carboxylase, EC 4.1.1.21
   5-amino-1-(5-phospho-D-ribosyl)imidazole + ATP + Bicarbonate => 5-amino-1-(5-phospho-D-ribosyl)imidazole-4-carboxylate + ADP + H+ + phosphate  (cytosol)
   Genes: 1005537.3.685_15.peg
   MetaNetX MNXR79878

11. phosphoribosylaminoimidazolesuccinocarboxamide synthase, EC 6.3.2.6
   5-amino-1-(5-phospho-D-ribosyl)imidazole-4-carboxylate + L-aspartate + ATP => (S)-2-[5-Amino-1-(5-phospho-D-ribosyl)imidazole-4-carboxamido]succinate + ADP + H+ + phosphate  (cytosol)
   Genes: 1005537.3.3256_10.peg
   MetaNetX MNXR103158

12. GAR transformylase-T, EC 2.1.2.-
   ATP + Formate + N1-(5-Phospho-D-ribosyl)glycinamide => ADP + N2-Formyl-N1-(5-phospho-D-ribosyl)glycinamide + H+ + phosphate  (cytosol)
   Genes: WP_000173471.1 or BE10_RS13445
   MetaNetX MNXR2552

13. Insosine Kinase, EC 2.7.1.73
   ATP + Inosine => ADP + H+ + IMP  (cytosol)
   Genes: BE10_RS21960
   Rhea 21143; KEGG R01131; MetaNetX MNXR100845